One subsystem of Path2Models BMID000000140356, a genome-scale metabolic model of Azospirillum lipoferum (strain 4B): 3 reactions and 3 genes.
The model assigns no subsystems; reactions are grouped by the KEGG pathway of their KEGG reaction, so a group may be only a fragment of its pathway. Arrows are two-way because the pipeline did not curate directions.

- 3-methyl-2-oxobutanoate + L-glutamate <-> L-valine zwitterion + 2-oxoglutarate in the intracellular. L-Valine:2-oxoglutarate aminotransferase (EC 2.6.1.42, 2.6.1.6), encoded by AZOLI_2809 or AZOLI_p30457 or MetaCyc_GJAA_2612_MONOMER. KEGG R01214.
- 2-oxoglutarate + L-isoleucine zwitterion <-> (S)-3-methyl-2-oxovalerate + L-glutamate in the intracellular. L-Isoleucine:2-oxoglutarate aminotransferase (EC 2.6.1.42, 2.6.1.67), encoded by AZOLI_2809 or AZOLI_p30457 or MetaCyc_GJAA_2612_MONOMER. KEGG R02199.
- 4-methyl-2-oxopentanoate + L-glutamate <-> L-leucine zwitterion + 2-oxoglutarate in the intracellular. L-Leucine:2-oxoglutarate aminotransferase (EC 2.6.1.42, 2.6.1.6, 2.6.1.67), encoded by AZOLI_2809 or AZOLI_p30457 or MetaCyc_GJAA_2612_MONOMER. KEGG R01090.

Genes: AZOLI_2809, AZOLI_p30457, MetaCyc_GJAA_2612_MONOMER

Subsystem: Glucosinolate biosynthesis